One subsystem of Path2Models BMID000000142193, a genome-scale metabolic model of Streptococcus pneumoniae SPN994039: 15 reactions and 15 genes.
The model assigns no subsystems; reactions are grouped by the KEGG pathway of their KEGG reaction, so a group may be only a fragment of its pathway. Arrows are two-way because the pipeline did not curate directions.

reaction | equation | compartment | EC | gene rule | PMID
D-fructose-1,6-bisphosphate D-glyceraldehyde-3-phosphate-lyase (glycerone-phosphate-forming) | D-fructofuranose 1,6-bisphosphate(4-) <=> D-glyceraldehyde 3-phosphate + glycerone phosphate | intracellular | 4.1.2.13 | SPN994039_05440 | -
D-glyceraldehyde-3-phosphate:NAD+ oxidoreductase (phosphorylating) | H(+) + NADH(2-) + 3-phosphonato-D-glyceroyl phosphate(4-) <=> D-glyceraldehyde 3-phosphate + NAD(+) + phosphate | intracellular | 1.2.1.12, 1.2.1.13, 1.2.1.59 | SPN994039_17650 | -
D-glyceraldehyde-3-phosphate aldose-ketose-isomerase | glycerone phosphate <=> D-glyceraldehyde 3-phosphate | intracellular | 5.3.1.1 | SPN994039_13720 | -
Sedoheptulose-7-phosphate:D-glyceraldehyde-3-phosphate glycolaldehyde transferase | sedoheptulose 7-phosphate(2-) + D-glyceraldehyde 3-phosphate <=> D-xylulose 5-phosphate(2-) + D-ribose 5-phosphate | intracellular | 2.2.1.1 | SPN994039_09470 or SPN994039_09480 or SPN994039_14060 or SPN994039_17810 or SPN994039_18730 or SPN994039_18740 | -
D-ribose-5-phosphate aldose-ketose-isomerase | D-ribulose 5-phosphate(2-) <=> D-ribose 5-phosphate | intracellular | 5.3.1.20, 5.3.1.6 | SPN994039_07330 | -
D-Ribulose-5-phosphate 3-epimerase | D-xylulose 5-phosphate(2-) <=> D-ribulose 5-phosphate(2-) | intracellular | 5.1.3.1 | SPN994039_17350 | -
D-Fructose 6-phosphate:D-glyceraldehyde-3-phosphate glycolaldehyde transferase | D-xylulose 5-phosphate(2-) + D-erythrose 4-phosphate(2-) <=> D-glyceraldehyde 3-phosphate + beta-D-fructofuranose 6-phosphate(2-) | intracellular | 2.2.1.1 | SPN994039_09470 or SPN994039_09480 or SPN994039_14060 or SPN994039_17810 or SPN994039_18730 or SPN994039_18740 | -
D-glyceraldehyde-3-phosphate:NADP+ oxidoreductase (phosphorylating) | H(+) + 3-phosphonato-D-glyceroyl phosphate(4-) + NADPH <=> NADP(+) + D-glyceraldehyde 3-phosphate + phosphate | intracellular | 1.2.1.13, 1.2.1.59 | SPN994039_17650 | -
D-Fructose-1,6-bisphosphate 1-phosphohydrolase | H2O + D-fructofuranose 1,6-bisphosphate(4-) <=> beta-D-fructofuranose 6-phosphate(2-) + phosphate | intracellular | 3.1.3.11 | SPN994039_07940 | -
Sedoheptulose 1,7-bisphosphate D-glyceraldehyde-3-phosphate-lyase | D-erythrose 4-phosphate(2-) + glycerone phosphate <=> sedoheptulose 1,7-bisphosphate(4-) | intracellular | 4.1.2.-, 4.1.2.13 | SPN994039_05440 | -
ATP:3-phospho-D-glycerate 1-phosphotransferase | 3-phosphonato-D-glyceroyl phosphate(4-) + ADP <=> 3-phospho-D-glycerate + ATP | intracellular | 2.7.2.3 | SPN994039_04550 | -
L-Alanine:2-oxoglutarate aminotransferase | pyruvate + L-glutamate <=> 2-oxoglutarate + L-alanine zwitterion | intracellular | 2.6.1.2 | SPN994039_17470 | -
L-Aspartate:2-oxoglutarate aminotransferase | oxaloacetate + L-glutamate <=> 2-oxoglutarate + L-aspartate(1-) | intracellular | 2.6.1.1 | SPN994039_17470 | -
phosphate:oxaloacetate carboxy-lyase (adding phosphate;phosphoenolpyruvate-forming) | H(+) + oxaloacetate + phosphate <=> CO(2) + H2O + phosphoenolpyruvate | intracellular | 4.1.1.31 | SPN994039_09690 | -
ATP:oxaloacetate carboxy-lyase (transphosphorylating;phosphoenolpyruvate-forming) | CO(2) + ADP + phosphoenolpyruvate <=> ATP + oxaloacetate | intracellular | 4.1.1.49 | SPN994039_09690 | -

Subsystem: Carbon fixation in photosynthetic organisms